D-Alanine metabolism in Alloalcanivorax dieselolei B5
Subsystem of KBase model GCF_000300005.1, a genome-scale metabolic model of Alloalcanivorax dieselolei B5. It holds 3 reactions and 2 genes.
The model file names no subsystems; reactions are grouped by the subsystem or pathway that their identifiers have in BiGG, VMH, KEGG or MetaCyc, so a group may be only a fragment of its pathway.

- L-Alanine <-> D-Alanine in the cytosol. alanine racemase (EC 5.1.1.1), encoded by B5T_RS03905.
- 2-Oxoglutarate + D-Alanine <-> Pyruvate + D-Glutamate in the cytosol. D-Alanine:2-oxoglutarate aminotransferase (EC 2.6.1.21), encoded by B5T_RS05295.
- ATP + 2 D-Alanine -> ADP + Phosphate + H+ + Ala-Ala in the cytosol. D-AlanineD-Alanine ligase (ADP-forming) (EC 6.3.2.4), no gene assigned.